AAA041L13_SEED_model (joshamilton/Hamilton_acI_2017): Terpenoid backbone biosynthesis
Organism: an organism or community that the file does not name
10 reactions and 6 genes.
The model file names no subsystems; reactions are grouped by the subsystem or pathway that their identifiers have in BiGG, VMH, KEGG or MetaCyc, so a group may be only a fragment of its pathway.

- 4--cytidine5-diphospho-2-C-methyl-D-erythritol + ATP <=> 2-phospho-4--cytidine5-diphospho-2-C-methyl-D-erythritol + ADP in the cytosol_0. ATP: 4-(Cytidine 5'-diphospho)-2-C-methyl-D-erythritol (EC 2.7.1.148), encoded by AAA041L13_CDS_1943.
- 2-phospho-4--cytidine5-diphospho-2-C-methyl-D-erythritol <=> 2-C-methyl-D-erythritol2-4-cyclodiphosphate + CMP in the cytosol_0. 2-Phospho-4-(cytidine 5'-diphospho)-2-C-methyl-D-erythritol (EC 4.6.1.12), encoded by AAA041L13_CDS_2247.
- H+ + 1-Hydroxy-2-methyl-2-butenyl 4-diphosphate + NADPH => Isopentenyldiphosphate + NADP + H2O in the cytosol_0. isopentenyl-diphosphate:NAD(P)+ oxidoreductase (EC 1.17.1.2), encoded by AAA041L13_CDS_2411.
- Isopentenyldiphosphate + Farnesyldiphosphate => Geranylgeranyl diphosphate + PPi in the cytosol_0. trans,trans-Farnesyl-diphosphate:isopentenyl-diphosphate (EC 2.5.1.29), encoded by AAA041L13_CDS_2025 or AAA041L13_CDS_2650.
- Isopentenyldiphosphate + Geranyldiphosphate => PPi + Farnesyldiphosphate in the cytosol_0. Geranyl-diphosphate:isopentenyl-diphosphate geranyltrans-transferase (EC 2.5.1.1), encoded by AAA041L13_CDS_2025 or unknown genes and AAA041L13_CDS_2650 and unknown gene).
- Isopentenyldiphosphate + DMAPP => PPi + Geranyldiphosphate in the cytosol_0. Dimethylallyl-diphosphate:isopentenyl-diphosphate (EC 2.5.1.1), encoded by unknown genes and AAA041L13_CDS_2650 and unknown gene.
- H+ + 1-Hydroxy-2-methyl-2-butenyl 4-diphosphate + NADPH => NADP + H2O + DMAPP in the cytosol_0. dimethyallyl diphosphate:NADP+ oxidoreductase (EC 1.17.1.2), encoded by AAA041L13_CDS_2411.
- NADP + 2-C-methyl-D-erythritol4-phosphate <=> H+ + 1-deoxy-D-xylulose5-phosphate + NADPH in the cytosol_0. 1-Deoxy-D-xylulose-5-phosphate isomeroreductase (EC 1.1.1.267), encoded by AAA041L13_CDS_1775.
- H+ + NADH + 1-Hydroxy-2-methyl-2-butenyl 4-diphosphate => Isopentenyldiphosphate + H2O + NAD in the cytosol_0. 1-hydroxy-2-methyl-2-(E)-butenyl 4-diphosphate reductase (ipdp) (EC 1.17.1.2), encoded by AAA041L13_CDS_2411.
- H+ + NADH + 1-Hydroxy-2-methyl-2-butenyl 4-diphosphate => H2O + NAD + DMAPP in the cytosol_0. 1-hydroxy-2-methyl-2-(E)-butenyl 4-diphosphate reductase (dmpp) (EC 1.17.1.2), encoded by AAA041L13_CDS_2411.

Genes: AAA041L13_CDS_2247, AAA041L13_CDS_2025, AAA041L13_CDS_2650, AAA041L13_CDS_1943, AAA041L13_CDS_2411, AAA041L13_CDS_1775